Reactions with no subsystem in an organism or community that the file does not name (part 10 of 49)
Subsystem of Mergem of draft translated to metanetx (mergem v1.1.0) (natJimenez/eukaryo_methods), a genome-scale metabolic model of an organism or community that the file does not name. It holds 3555 reactions and 4298 genes.

847. protein-arginine omega-N monomethyltransferase (MNXR115034)
   S-adenosyl-L-methionine + [cytochrome c]-L-arginine => [cytochrome c]-Nω-methyl-arginine + S-adenosyl-L-homocysteine + H+  (cytosol)
   Genes: gp_EGW__ONE____ZERO____ZERO____EIGHT____NINE______FOUR____SIX______ONE__ or gp_EGV__NINE____EIGHT____FOUR____NINE____THREE______FOUR____SIX______ONE__ or gp_EGW__ONE____ZERO____EIGHT____SEVEN____NINE______FOUR____SIX______ONE__ or gp_EGV__NINE____SIX____ONE____EIGHT____ONE______FOUR____SIX______ONE__ or gp_EGW__ONE____ZERO____ZERO____NINE____ZERO______FOUR____SIX______ONE__ or gp_EGV__NINE____EIGHT____SEVEN____ZERO____SIX______FOUR____SIX______ONE__ or gp_EGW__ZERO____SIX____NINE____EIGHT____EIGHT______FOUR____SIX______ONE__

848. protein-arginine omega-N monomethyltransferase (MNXR115035)
   S-adenosyl-L-methionine + [histone]-L-arginine => S-adenosyl-L-homocysteine + [histone]-Nω-methyl-arginine + 2 H+  (cytosol)
   Genes: gp_EGW__ONE____ZERO____ZERO____EIGHT____NINE______FOUR____SIX______ONE__ or gp_EGV__NINE____EIGHT____FOUR____NINE____THREE______FOUR____SIX______ONE__ or gp_EGW__ONE____ZERO____EIGHT____SEVEN____NINE______FOUR____SIX______ONE__ or gp_EGV__NINE____SIX____ONE____EIGHT____ONE______FOUR____SIX______ONE__ or gp_EGW__ONE____ZERO____ZERO____NINE____ZERO______FOUR____SIX______ONE__ or gp_EGV__NINE____EIGHT____SEVEN____ZERO____SIX______FOUR____SIX______ONE__ or gp_EGW__ZERO____SIX____NINE____EIGHT____EIGHT______FOUR____SIX______ONE__

849. protein-arginine omega-N monomethyltransferase (MNXR115036)
   S-adenosyl-L-methionine + [myelin basic protein]-L-arginine => [myelin basic protein]-Nω-methyl-arginine + S-adenosyl-L-homocysteine + H+  (cytosol)
   Genes: gp_EGW__ONE____ZERO____ZERO____EIGHT____NINE______FOUR____SIX______ONE__ or gp_EGW__ONE____ZERO____EIGHT____SEVEN____NINE______FOUR____SIX______ONE__ or gp_EGV__NINE____EIGHT____FOUR____NINE____THREE______FOUR____SIX______ONE__ or gp_EGV__NINE____SIX____ONE____EIGHT____ONE______FOUR____SIX______ONE__ or gp_EGW__ONE____ZERO____ZERO____NINE____ZERO______FOUR____SIX______ONE__ or gp_EGV__NINE____EIGHT____SEVEN____ZERO____SIX______FOUR____SIX______ONE__ or gp_EGW__ZERO____SIX____NINE____EIGHT____EIGHT______FOUR____SIX______ONE__

850. phenylethanolamine N-methyltransferase (MNXR108607)
   S-adenosyl-L-methionine + phenylethanolamine => H+ + S-adenosyl-L-homocysteine + N-methylphenylethanolamine  (cytosol)
   Genes: gp_EGW__ZERO____FIVE____TWO____NINE____SIX______FOUR____SIX______ONE__

851. tRNA (guanosine-2'-O-)-methyltransferase (MNXR115041)
   S-adenosyl-L-methionine + a guanosine18 in tRNA => a 2'-O-methylguanosine18 in tRNA + S-adenosyl-L-homocysteine + H+  (cytosol)
   Genes: gp_EGW__ZERO____SIX____ONE____ONE____SIX______FOUR____SIX______ONE__ or gp_EGW__ZERO____THREE____THREE____THREE____THREE______FOUR____SIX______ONE__

852. 2.1.1.60-RXN (MNXR115044)
   S-adenosyl-L-methionine + a [calmodulin] L-lysine => a [calmodulin] N6-methyl-L-lysine + S-adenosyl-L-homocysteine + 2 H+  (cytosol)
   Genes: gp_EGW__ZERO____THREE____TWO____ZERO____TWO______FOUR____SIX______ONE__

853. mRNA (2'-O-methyladenosine-N6-)-methyltransferase (MNXR151084)
   S-adenosyl-L-methionine + a 5'-(N7-methyl 5'-triphosphoguanosine)-(2'-O-methyladenosine)-[mRNA] => a 5'-(N7-methyl 5'-triphosphoguanosine)-(N6,2'-O-dimethyladenosine)-[mRNA] + S-adenosyl-L-homocysteine + H+  (cytosol)
   Genes: gp_EGW__ONE____FOUR____NINE____ZERO____ZERO______FOUR____SIX______ONE__ or gp_EGW__ONE____FOUR____TWO____ONE____SIX______FOUR____SIX______ONE__ or gp_EGW__ZERO____EIGHT____FOUR____THREE____TWO______FOUR____SIX______ONE__

854. protein-L-isoaspartate (D-aspartate) O-methyltransferase (MNXR115050)
   S-adenosyl-L-methionine + a [protein]-L-β-isoaspartate => S-adenosyl-L-homocysteine + a protein L-β-isoaspartate α-methyl ester  (cytosol)
   Genes: gp_EGW__ZERO____FOUR____ONE____ONE____FOUR______FOUR____SIX______ONE__ or gp_EGW__ONE____ZERO____FIVE____FIVE____THREE______FOUR____SIX______ONE__ or gp_EGV__NINE____SEVEN____ONE____FIVE____TWO______FOUR____SIX______ONE__

855. 2.3.1.97-RXN (MNXR151696)
   myristoyl-CoA + an N-terminal glycyl-[protein] => an N-terminal N-myristoyl-glycyl-[protein] + CoA + H+  (cytosol)
   Genes: gp_EGV__NINE____SEVEN____SIX____FIVE____FIVE______FOUR____SIX______ONE__ or gp_EGV__NINE____SEVEN____SIX____FIVE____SIX______FOUR____SIX______ONE__ or gp_EGV__NINE____FIVE____FOUR____FIVE____SIX______FOUR____SIX______ONE__ or gp_EGW__ZERO____EIGHT____TWO____ZERO____ONE______FOUR____SIX______ONE__ or gp_EGV__NINE____FIVE____FOUR____FIVE____FIVE______FOUR____SIX______ONE__ or gp_EGW__ZERO____EIGHT____TWO____ZERO____TWO______FOUR____SIX______ONE__ or gp_EGW__ZERO____THREE____TWO____SIX____TWO______FOUR____SIX______ONE__

856. N-acetyllactosamine 3-α-galactosyltransferase (MNXR148793)
   UDP-α-D-galactose + β-D-galactosyl-(1→4)-N-acetyl-D-glucosamine => α-D-galactosyl-(1,3)-β-D-galactosyl-(1,4)-N-acetyl-D-glucosamine + UDP + H+  (cytosol)
   Genes: gp_EGW__ONE____THREE____SEVEN____ZERO____TWO______FOUR____SIX______ONE__ or gp_EGV__NINE____NINE____SIX____NINE____NINE______FOUR____SIX______ONE__ or gp_EGW__ZERO____ZERO____ZERO____NINE____ONE______FOUR____SIX______ONE__ or gp_EGW__ZERO____SIX____NINE____ZERO____THREE______FOUR____SIX______ONE__ or gp_EGW__ZERO____SEVEN____TWO____THREE____ZERO______FOUR____SIX______ONE__

857. 2.4.1.198-RXN (MNXR115118)
   UDP-N-acetyl-α-D-glucosamine + a 1-phosphatidyl-1D-myo-inositol => a 6-(N-acetyl-α-D-glucosaminyl)-1-phosphatidyl-1D-myo-inositol + UDP + H+  (cytosol)
   Genes: gp_EGW__ZERO____FIVE____SEVEN____ONE____FOUR______FOUR____SIX______ONE__ or gp_EGW__ZERO____FIVE____SEVEN____ONE____THREE______FOUR____SIX______ONE__ or gp_EGW__ZERO____ONE____SIX____SIX____THREE______FOUR____SIX______ONE__

858. 3.1.1.69-RXN (MNXR152768)
   a 6-(N-acetyl-α-D-glucosaminyl)-1-phosphatidyl-1D-myo-inositol + H2O => acetate + 6-(α-D-glucosaminyl)-1-phosphatidyl-1D-myo-inositol  (cytosol)
   Genes: gp_EGW__ZERO____ONE____THREE____ZERO____TWO______FOUR____SIX______ONE__

859. GLYCOPROTEIN-PHOSPHOLIPASE-D-RXN (MNXR115948)
   6-(α-D-glucosaminyl)-1-phosphatidyl-1D-myo-inositol + H2O => a 1,2-diacyl-sn-glycerol 3-phosphate + 1-(2-amino-2-deoxy-α-D-glucopyranosyl)-1D-myo-inositol + H+  (cytosol)
   Genes: gp_EGV__NINE____FOUR____THREE____ONE____FOUR______FOUR____SIX______ONE__

860. α-1,3-mannosyl-glycoprotein 4-β-N-acetylglucosaminyltransferase (MNXR115120)
   UDP-N-acetyl-α-D-glucosamine + a {β-D-GlcNAc-(1→2)-[β-D-GlcNAc-(1→4)]-α-D-Man-(1→3)-[β-D-GlcNAc-(1→2)-[β-D-GlcNAc-(1→6)]-α-D-Man-(1→6)]-β-D-Man-(1→4)-β-D-GlcNAc-(1→4)-β-D-GlcNAc}-N-Asn-[protein] => a [(2,4),(2,4,6)]-N-linked glycan + H+ + UDP  (cytosol)
   Genes: gp_EGV__NINE____THREE____FIVE____SEVEN____TWO______FOUR____SIX______ONE__

861. 2.4.1.222-RXN (MNXR115128)
   UDP-N-acetyl-α-D-glucosamine + a fucosyl-protein <=> UDP + O-β-D-GlcNAc-fucosyl-protein  (cytosol)
   Genes: gp_EGW__ONE____FOUR____FIVE____EIGHT____TWO______FOUR____SIX______ONE__ or gp_EGW__ZERO____SIX____TWO____EIGHT____THREE______FOUR____SIX______ONE__ or gp_EGV__NINE____FIVE____SEVEN____NINE____FOUR______FOUR____SIX______ONE__

862. 2.4.1.244-RXN (MNXR115138)
   UDP-N-acetyl-α-D-galactosamine + an N-acetyl-β-D-glucosaminyl-R <=> N-acetyl-β-D-galactosaminyl-(1->4)-N-acetyl-β-D-glucosaminyl-[glycoprotein] + H+ + UDP  (cytosol)
   Genes: gp_EGW__ONE____FOUR____FOUR____SEVEN____FIVE______FOUR____SIX______ONE__ or gp_EGW__ZERO____NINE____THREE____EIGHT____FIVE______FOUR____SIX______ONE__

863. H-antigen α-D-galactosaminyltransferase (MNXR115144)
   UDP-α-D-galactose + an H antigen => a B antigen + UDP + H+  (cytosol)
   Genes: gp_EGW__ONE____THREE____SEVEN____ZERO____TWO______FOUR____SIX______ONE__ or gp_EGV__NINE____NINE____SIX____NINE____NINE______FOUR____SIX______ONE__ or gp_EGW__ONE____FOUR____TWO____TWO____NINE______FOUR____SIX______ONE__ or gp_EGW__ZERO____SIX____NINE____ZERO____THREE______FOUR____SIX______ONE__ or gp_EGW__ZERO____SEVEN____TWO____THREE____ZERO______FOUR____SIX______ONE__

864. H-antigen N-acetyl-α-D-galactosaminyltransferase (MNXR148723)
   UDP-N-acetyl-α-D-galactosamine + an H antigen => an A antigen + UDP + H+  (cytosol)
   Genes: gp_EGW__ONE____THREE____SEVEN____ZERO____TWO______FOUR____SIX______ONE__ or gp_EGV__NINE____NINE____SIX____NINE____NINE______FOUR____SIX______ONE__ or gp_EGW__ONE____FOUR____TWO____TWO____NINE______FOUR____SIX______ONE__ or gp_EGW__ZERO____SIX____NINE____ZERO____THREE______FOUR____SIX______ONE__ or gp_EGW__ZERO____SEVEN____TWO____THREE____ZERO______FOUR____SIX______ONE__

865. protein N-acetylglucosaminyltransferase (MNXR115161)
   UDP-N-acetyl-α-D-glucosamine + a [protein]-L-asparagine <=> a [protein]-N4-(N-acetyl-β-D-glucosaminyl)-L-asparagine + UDP + H+  (cytosol)
   Genes: gp_EGW__ONE____THREE____FIVE____ZERO____ZERO______FOUR____SIX______ONE__ or gp_EGV__NINE____FOUR____NINE____FIVE____TWO______FOUR____SIX______ONE__ or gp_EGW__ZERO____FIVE____ZERO____TWO____ZERO______FOUR____SIX______ONE__

866. peptide:N-glycanase (MNXR115544)
   a [protein]-N4-(N-acetyl-β-D-glucosaminyl)-L-asparagine + H2O => N-acetyl-β-glucosaminylamine + a [protein]-L-aspartate + H+  (cytosol)
   Genes: gp_EGV__NINE____TWO____TWO____SIX____ZERO______FOUR____SIX______ONE__

867. PEPTIDE-ASPARTATE-BETA-DIOXYGENASE-RXN (MNXR116111)
   a [protein]-L-aspartate + oxygen + 2-oxoglutarate => a [protein]-3-hydroxy-L-aspartate + succinate + CO2  (cytosol)
   Genes: gp_EGW__ZERO____THREE____EIGHT____EIGHT____ONE______FOUR____SIX______ONE__ or gp_EGW__ZERO____THREE____FIVE____TWO____FIVE______FOUR____SIX______ONE__

868. 2.8.3.13-RXN (MNXR107306)
   succinyl-CoA + 3-hydroxy-3-methylglutarate <=> succinate + (S)-3-hydroxy-3-methylglutaryl-CoA  (cytosol)
   Genes: gp_EGV__NINE____SEVEN____THREE____SIX____ZERO______FOUR____SIX______ONE__

869. hydroxymethylglutaryl-CoA hydrolase (MNXR132664)
   H2O + (S)-3-hydroxy-3-methylglutaryl-CoA => H+ + 3-hydroxy-3-methylglutarate + CoA  (cytosol)
   Genes: gp_EGV__NINE____ONE____SEVEN____SIX____SEVEN______FOUR____SIX______ONE__

870. RXN-14051 (MNXR118498)
   malonyl-CoA + 3-hydroxy-3-methylglutarate <=> malonate + (S)-3-hydroxy-3-methylglutaryl-CoA  (cytosol)
   Genes: gp_EGV__NINE____SEVEN____THREE____SIX____ZERO______FOUR____SIX______ONE__

871. 3-OXOACID-COA-TRANSFERASE-RXN (MNXR147415)
   succinyl-CoA + a 3-oxo acid <=> succinate + a 2,3,4-saturated 3-oxoacyl-CoA  (cytosol)
   Genes: gp_EGV__NINE____TWO____FIVE____SEVEN____FIVE______FOUR____SIX______ONE__ or gp_EGV__NINE____TWO____EIGHT____FOUR____THREE______FOUR____SIX______ONE__

872. succinate:caldariellaquinone oxidoreductase (MNXR119330)
   caldariellaquinone + succinate => caldariellaquinol + fumarate  (cytosol)
   Genes: gp_EGW__ZERO____NINE____ZERO____FOUR____ONE______FOUR____SIX______ONE__ or gp_EGV__NINE____TWO____EIGHT____NINE____FIVE______FOUR____SIX______ONE__ or gp_EGW__ONE____FOUR____ONE____SEVEN____TWO______FOUR____SIX______ONE__ or gp_EGW__ZERO____EIGHT____FIVE____SIX____NINE______FOUR____SIX______ONE__

873. RXN-17811 (MNXR121183)
   an N6-methyladenine in mRNA + 2-oxoglutarate + oxygen <=> an adenine in mRNA + formaldehyde + succinate + CO2  (cytosol)
   Genes: gp_EGV__NINE____TWO____ZERO____ONE____ZERO______FOUR____SIX______ONE__

874. succinate dehydrogenase (ubiquinone) (MNXR104627)
   ubiquinone-6 + succinate => ubiquinol-6 + fumarate  (cytosol)
   Genes: gp_EGW__ZERO____NINE____ZERO____FOUR____ONE______FOUR____SIX______ONE__ or gp_EGV__NINE____TWO____EIGHT____NINE____FIVE______FOUR____SIX______ONE__ or gp_EGW__ONE____FOUR____ONE____SEVEN____TWO______FOUR____SIX______ONE__ or gp_EGW__ZERO____EIGHT____FIVE____SIX____NINE______FOUR____SIX______ONE__

875. N-acetyl-α-neuraminyl-(2→3)-β-D-galactosamidine α-2,8-sialyltransferase (MNXR108969)
   CMP-N-acetyl-β-neuraminate + an N-acetyl-α-neuraminyl-(2→3)-β-D-galactosyl-R => an N-acetyl-α-neuraminyl-(2→8)-N-acetyl-α-neuraminyl-(2→3)-β-D-galactosyl-R + CMP + H+  (cytosol)
   Genes: gp_EGW__ZERO____TWO____ZERO____FIVE____FOUR______FOUR____SIX______ONE__ or gp_EGW__ZERO____ONE____THREE____TWO____ZERO______FOUR____SIX______ONE__ or gp_EGW__ZERO____ZERO____FIVE____SIX____TWO______FOUR____SIX______ONE__ or gp_EGV__NINE____NINE____SIX____THREE____TWO______FOUR____SIX______ONE__ or gp_EGV__NINE____FOUR____SIX____NINE____SIX______FOUR____SIX______ONE__

876. deoxynucleoside kinase (MNXR149348)
   a 2'-deoxyribonucleoside + ATP => a 2'-deoxyribonucleoside 5'-monophosphate + ADP + H+  (cytosol)
   Genes: gp_EGW__ZERO____NINE____NINE____FIVE____SEVEN______FOUR____SIX______ONE__ or gp_EGV__NINE____SEVEN____EIGHT____NINE____TWO______FOUR____SIX______ONE__ or gp_EGW__ZERO____ZERO____FIVE____EIGHT____ONE______FOUR____SIX______ONE__ or gp_EGV__NINE____EIGHT____FIVE____NINE____TWO______FOUR____SIX______ONE__ or gp_EGV__NINE____TWO____NINE____SIX____EIGHT______FOUR____SIX______ONE__

877. N-acetyl-D-galactosamine 1-kinase (MNXR95241)
   ATP + N-acetyl-D-galactosamine => N-acetyl-α-D-galactosamine 1-phosphate + ADP + H+  (cytosol)
   Genes: gp_EGW__ONE____FOUR____FIVE____NINE____ZERO______FOUR____SIX______ONE__

878. 2.7.11.10-RXN (MNXR115191)
   an IκB protein + ATP <=> ADP + a phosphorylated IκB protein  (cytosol)
   Genes: gp_EGV__NINE____FIVE____ZERO____TWO____FOUR______FOUR____SIX______ONE__ or gp_EGV__NINE____TWO____EIGHT____TWO____ZERO______FOUR____SIX______ONE__ or gp_EGW__ONE____ONE____NINE____FIVE____ONE______FOUR____SIX______ONE__ or gp_EGW__ZERO____THREE____EIGHT____NINE____THREE______FOUR____SIX______ONE__ or gp_EGV__NINE____NINE____THREE____NINE____NINE______FOUR____SIX______ONE__

879. rhodopsin kinase (MNXR147905)
   a rhodopsin + ATP <=> a phosphorhodopsin + ADP  (cytosol)
   Genes: gp_EGW__ONE____TWO____THREE____NINE____TWO______FOUR____SIX______ONE__ or gp_EGW__ONE____ONE____NINE____SIX____SIX______FOUR____SIX______ONE__ or gp_EGW__ONE____ONE____ZERO____TWO____SEVEN______FOUR____SIX______ONE__ or gp_EGW__ONE____FOUR____SIX____EIGHT____SIX______FOUR____SIX______ONE__ or gp_EGW__ZERO____SEVEN____ONE____EIGHT____TWO______FOUR____SIX______ONE__

880. beta-adrenergic receptor kinase (MNXR115192)
   ATP + a β-adrenergic receptor <=> ADP + a phosphorylated β-adrenergic receptor  (cytosol)
   Genes: gp_EGW__ONE____TWO____THREE____NINE____TWO______FOUR____SIX______ONE__ or gp_EGW__ONE____ONE____NINE____SIX____SIX______FOUR____SIX______ONE__ or gp_EGV__NINE____SIX____FOUR____SEVEN____SIX______FOUR____SIX______ONE__ or gp_EGW__ONE____ZERO____SIX____THREE____SEVEN______FOUR____SIX______ONE__ or gp_EGW__ZERO____SEVEN____ONE____EIGHT____TWO______FOUR____SIX______ONE__

881. G protein-coupled receptor kinase (MNXR115193)
   ATP + a G protein-coupled receptor <=> ADP + a phosphorylated G protein-coupled receptor  (cytosol)
   Genes: gp_EGV__NINE____TWO____EIGHT____FIVE____SEVEN______FOUR____SIX______ONE__ or gp_EGW__ONE____TWO____THREE____NINE____TWO______FOUR____SIX______ONE__ or gp_EGW__ONE____ONE____NINE____SIX____SIX______FOUR____SIX______ONE__ or gp_EGV__NINE____SIX____FOUR____SEVEN____SIX______FOUR____SIX______ONE__ or gp_EGV__NINE____ONE____SEVEN____ONE____ONE______FOUR____SIX______ONE__ or gp_EGW__ONE____ZERO____SIX____THREE____SEVEN______FOUR____SIX______ONE__ or gp_EGV__NINE____EIGHT____FIVE____SEVEN____ZERO______FOUR____SIX______ONE__ or gp_EGW__ONE____ONE____ZERO____TWO____SEVEN______FOUR____SIX______ONE__ or gp_EGW__ZERO____SEVEN____NINE____FOUR____ZERO______FOUR____SIX______ONE__ or gp_EGW__ZERO____SEVEN____ONE____EIGHT____TWO______FOUR____SIX______ONE__ or gp_EGW__ZERO____FIVE____FIVE____SIX____TWO______FOUR____SIX______ONE__ or gp_EGW__ONE____FOUR____NINE____SEVEN____NINE______FOUR____SIX______ONE__

882. elongation factor-2 kinase (MNXR115196)
   ATP + elongation-factor 2 <=> ADP + phosphorylated elongation-factor 2  (cytosol)
   Genes: gp_EGW__ONE____ONE____EIGHT____TWO____NINE______FOUR____SIX______ONE__ or gp_EGW__ZERO____THREE____SIX____FIVE____EIGHT______FOUR____SIX______ONE__

883. protein kinase (MNXR115197)
   ATP + a protein containing an (L-serine/L-threonine)-L-proline motif <=> H+ + ADP + a protein containing a phosphorylated (L-serine/L-threonine)-L-proline motif  (cytosol)
   Genes: gp_EGV__NINE____NINE____NINE____TWO____ZERO______FOUR____SIX______ONE__ or gp_EGW__ZERO____FOUR____THREE____TWO____FOUR______FOUR____SIX______ONE__ or gp_EGW__ZERO____TWO____EIGHT____SEVEN____NINE______FOUR____SIX______ONE__ or gp_EGW__ZERO____THREE____SIX____ONE____FOUR______FOUR____SIX______ONE__ or gp_EGW__ZERO____FIVE____ZERO____SEVEN____SIX______FOUR____SIX______ONE__ or gp_EGW__ZERO____SEVEN____SIX____FOUR____TWO______FOUR____SIX______ONE__ or gp_EGW__ZERO____ONE____ZERO____FOUR____ONE______FOUR____SIX______ONE__ or gp_EGW__ZERO____ONE____ZERO____FOUR____TWO______FOUR____SIX______ONE__ or gp_EGV__NINE____NINE____EIGHT____FIVE____SIX______FOUR____SIX______ONE__ or gp_EGW__ZERO____NINE____EIGHT____SIX____TWO______FOUR____SIX______ONE__ or gp_EGV__NINE____EIGHT____NINE____NINE____SIX______FOUR____SIX______ONE__ or gp_EGV__NINE____SIX____TWO____FOUR____THREE______FOUR____SIX______ONE__ or gp_EGW__ZERO____FIVE____ZERO____SEVEN____FIVE______FOUR____SIX______ONE__ or gp_EGW__ZERO____NINE____FIVE____SEVEN____FIVE______FOUR____SIX______ONE__ or gp_EGV__NINE____FOUR____THREE____FOUR____EIGHT______FOUR____SIX______ONE__ or gp_EGW__ZERO____THREE____SIX____ONE____SIX______FOUR____SIX______ONE__ or gp_EGW__ONE____THREE____EIGHT____THREE____EIGHT______FOUR____SIX______ONE__ or gp_EGW__ZERO____THREE____FOUR____ZERO____ZERO______FOUR____SIX______ONE__ or gp_EGW__ZERO____ONE____TWO____NINE____ZERO______FOUR____SIX______ONE__ or gp_EGV__NINE____TWO____SEVEN____THREE____SEVEN______FOUR____SIX______ONE__

884. MAP kinase kinase kinase (MNXR115198)
   ATP + a [MAP kinase kinase]-(L-serine/L-threonine) <=> ADP + a [MAP kinase kinase] (L-serine/L-threonine) phosphate + H+  (cytosol)
   Genes: gp_EGV__NINE____FOUR____TWO____THREE____EIGHT______FOUR____SIX______ONE__ or gp_EGV__NINE____SIX____SEVEN____SEVEN____SEVEN______FOUR____SIX______ONE__ or gp_EGW__ZERO____ZERO____NINE____FOUR____TWO______FOUR____SIX______ONE__ or gp_EGW__ZERO____THREE____THREE____THREE____EIGHT______FOUR____SIX______ONE__ or gp_EGV__NINE____SEVEN____FIVE____SIX____EIGHT______FOUR____SIX______ONE__ or gp_EGV__NINE____FIVE____NINE____ZERO____SIX______FOUR____SIX______ONE__ or gp_EGW__ZERO____NINE____EIGHT____SEVEN____FOUR______FOUR____SIX______ONE__ or gp_EGV__NINE____ONE____FIVE____FOUR____SEVEN______FOUR____SIX______ONE__ or gp_EGW__ZERO____SIX____FOUR____ZERO____FOUR______FOUR____SIX______ONE__ or gp_EGW__ONE____FIVE____ONE____TWO____NINE______FOUR____SIX______ONE__ or gp_EGV__NINE____SIX____NINE____THREE____FIVE______FOUR____SIX______ONE__ or gp_EGW__ZERO____ONE____EIGHT____SEVEN____EIGHT______FOUR____SIX______ONE__ or gp_EGW__ONE____THREE____ZERO____SEVEN____ONE______FOUR____SIX______ONE__ or gp_EGV__NINE____FIVE____SIX____SEVEN____EIGHT______FOUR____SIX______ONE__ or gp_EGW__ONE____TWO____SIX____TWO____FOUR______FOUR____SIX______ONE__ or gp_EGV__NINE____THREE____ONE____FOUR____TWO______FOUR____SIX______ONE__ or gp_EGW__ZERO____SEVEN____ZERO____TWO____TWO______FOUR____SIX______ONE__ or gp_EGW__ZERO____ONE____FOUR____THREE____SEVEN______FOUR____SIX______ONE__ or gp_EGW__ONE____ONE____FOUR____ONE____THREE______FOUR____SIX______ONE__ or gp_EGV__NINE____FIVE____SIX____EIGHT____ZERO______FOUR____SIX______ONE__ or gp_EGV__NINE____THREE____EIGHT____TWO____EIGHT______FOUR____SIX______ONE__ or gp_EGW__ZERO____EIGHT____TWO____ONE____ONE______FOUR____SIX______ONE__ or gp_EGW__ZERO____ONE____SIX____EIGHT____NINE______FOUR____SIX______ONE__ or gp_EGW__ONE____TWO____ONE____EIGHT____FIVE______FOUR____SIX______ONE__ or gp_EGW__ONE____FOUR____SEVEN____SIX____SIX______FOUR____SIX______ONE__ or gp_EGV__NINE____FIVE____THREE____SIX____ONE______FOUR____SIX______ONE__ or gp_EGW__ZERO____FIVE____SEVEN____FOUR____THREE______FOUR____SIX______ONE__ or gp_EGW__ONE____ONE____TWO____NINE____FOUR______FOUR____SIX______ONE__ or gp_EGW__ZERO____SIX____SEVEN____ZERO____NINE______FOUR____SIX______ONE__

885. transmembrane receptor protein serine/threonine kinase (MNXR115198~)
   ATP + a [receptor protein] Ser/Thr => ADP + a [receptor protein] (L-serine/L-threonine) phosphate + H+  (cytosol)
   Genes: gp_EGW__ONE____TWO____THREE____TWO____TWO______FOUR____SIX______ONE__ or gp_EGW__ZERO____SIX____ONE____TWO____SIX______FOUR____SIX______ONE__ or gp_EGW__ZERO____SEVEN____ZERO____THREE____SEVEN______FOUR____SIX______ONE__ or gp_EGV__NINE____FOUR____FOUR____SIX____FIVE______FOUR____SIX______ONE__ or gp_EGV__NINE____FIVE____THREE____SIX____FOUR______FOUR____SIX______ONE__ or gp_EGW__ZERO____EIGHT____ONE____FIVE____FOUR______FOUR____SIX______ONE__ or gp_EGV__NINE____EIGHT____FIVE____SIX____NINE______FOUR____SIX______ONE__ or gp_EGV__NINE____EIGHT____FIVE____SEVEN____ZERO______FOUR____SIX______ONE__ or gp_EGW__ONE____FOUR____EIGHT____THREE____ONE______FOUR____SIX______ONE__ or gp_EGW__ZERO____ZERO____EIGHT____THREE____ZERO______FOUR____SIX______ONE__ or gp_EGW__ZERO____FOUR____FOUR____SEVEN____ONE______FOUR____SIX______ONE__ or gp_EGW__ZERO____NINE____SIX____FIVE____EIGHT______FOUR____SIX______ONE__ or gp_EGW__ONE____FOUR____EIGHT____THREE____ZERO______FOUR____SIX______ONE__ or gp_EGW__ONE____THREE____NINE____ZERO____SEVEN______FOUR____SIX______ONE__ or gp_EGW__ZERO____TWO____SEVEN____ZERO____ONE______FOUR____SIX______ONE__ or gp_EGW__ZERO____SEVEN____NINE____FIVE____FIVE______FOUR____SIX______ONE__ or gp_EGW__ONE____ONE____SEVEN____FIVE____THREE______FOUR____SIX______ONE__ or gp_EGW__ZERO____SEVEN____NINE____FOUR____ZERO______FOUR____SIX______ONE__ or gp_EGW__ZERO____THREE____EIGHT____THREE____FOUR______FOUR____SIX______ONE__ or gp_EGW__ZERO____FIVE____FIVE____SIX____TWO______FOUR____SIX______ONE__ or gp_EGW__ONE____FOUR____NINE____SEVEN____NINE______FOUR____SIX______ONE__

886. 2.7.11.4-RXN (MNXR115202)
   ATP + a branched-chain 2-keto acid dehydrogenase <=> ADP + a phosphorylated branched-chain 2-keto acid dehydrogenase  (cytosol)
   Genes: gp_EGV__NINE____THREE____FIVE____SIX____FOUR______FOUR____SIX______ONE__ or gp_EGW__ZERO____THREE____TWO____FOUR____FIVE______FOUR____SIX______ONE__

887. 2.7.11.8-RXN (MNXR115204)
   Fas-activated serine/threonine protein + ATP <=> Fas-activated serine/threonine phosphoprotein + ADP  (cytosol)
   Genes: gp_EGV__NINE____ONE____SEVEN____EIGHT____FIVE______FOUR____SIX______ONE__

888. nucleoside triphosphate adenylate kinase (MNXR146896)
   a nucleoside triphosphate + AMP <=> a nucleoside diphosphate + ADP  (cytosol)
   Genes: gp_EGV__NINE____NINE____SEVEN____FIVE____ONE______FOUR____SIX______ONE__ or gp_EGW__ZERO____SEVEN____SIX____SIX____THREE______FOUR____SIX______ONE__ or gp_EGW__ZERO____THREE____FOUR____SEVEN____SEVEN______FOUR____SIX______ONE__ or gp_EGV__NINE____FIVE____ZERO____FIVE____TWO______FOUR____SIX______ONE__ or gp_EGW__ZERO____SIX____ZERO____SEVEN____EIGHT______FOUR____SIX______ONE__ or gp_EGV__NINE____SIX____FIVE____THREE____TWO______FOUR____SIX______ONE__ or gp_EGW__ZERO____TWO____ZERO____EIGHT____SEVEN______FOUR____SIX______ONE__

889. nucleoside diphosphate phosphohydrolase (MNXR116095)
   a nucleoside diphosphate + H2O => a nucleoside 5'-monophosphate + phosphate + H+  (cytosol)
   Genes: gp_EGV__NINE____ONE____NINE____FIVE____EIGHT______FOUR____SIX______ONE__ or gp_EGV__NINE____FIVE____FOUR____THREE____ZERO______FOUR____SIX______ONE__ or gp_EGW__ZERO____ONE____SIX____FOUR____NINE______FOUR____SIX______ONE__ or gp_EGW__ONE____FOUR____SIX____ONE____FOUR______FOUR____SIX______ONE__ or gp_EGV__NINE____SEVEN____EIGHT____SEVEN____SEVEN______FOUR____SIX______ONE__ or gp_EGV__NINE____ONE____NINE____SEVEN____FIVE______FOUR____SIX______ONE__ or gp_EGV__NINE____SEVEN____FOUR____ONE____NINE______FOUR____SIX______ONE__ or gp_EGW__ZERO____FIVE____SIX____FIVE____SIX______FOUR____SIX______ONE__ or gp_EGW__ZERO____SIX____EIGHT____SEVEN____FOUR______FOUR____SIX______ONE__ or gp_EGW__ONE____FOUR____FOUR____EIGHT____THREE______FOUR____SIX______ONE__ or gp_EGV__NINE____SEVEN____ONE____THREE____FOUR______FOUR____SIX______ONE__

890. nucleoside phosphotransferase (MNXR116097)
   a nucleoside 5'-monophosphate + a 2'-deoxyribonucleoside => a nucleoside + a 2'-deoxyribonucleoside 5'-monophosphate  (cytosol)
   Genes: gp_EGW__ONE____ZERO____NINE____FIVE____SIX______FOUR____SIX______ONE__

891. phosphate-dependent exonuclease (TRNA-NUCLEOTIDYLTRANSFERASE-RXN)
   phosphate <=> a nucleoside diphosphate  (cytosol)
   Genes: gp_EGV__NINE____TWO____ZERO____TWO____SEVEN______FOUR____SIX______ONE__

892. UTP-monosaccharide-1-phosphate uridylyltransferase (MNXR115216)
   UTP + a sugar 1-phosphate + H+ <=> diphosphate + a UDP-sugar  (cytosol)
   Genes: gp_EGW__ZERO____ZERO____THREE____FIVE____SEVEN______FOUR____SIX______ONE__

893. UDP-sugar diphosphatase (MNXR148492)
   a UDP-sugar + H2O => UMP + an α-D-aldose 1-phosphate + 2 H+  (cytosol)
   Genes: gp_EGW__ZERO____TWO____EIGHT____FOUR____NINE______FOUR____SIX______ONE__

894. UDP-N-acetylglucosamine-lysosomal-enzyme N-acetylglucosaminephosphotransferase (MNXR148638)
   UDP-N-acetyl-α-D-glucosamine + an α-D-Man-(1→2)-α-D-Man-(1→2)-α-D-Man-(1→3)-[α-D-Man-(1→2)-α-D-Man-(1→3)-[α-D-Man-(1→6)]-α-D-Man-(1→6)]-β-D-Man-(1→4)-β-D-GlcNAc-(1→4)-α-D-GlcNAc-L-asparaginyl-[lysosomal protein] => an α-D-GlcNAc-(phospho)-3-α-D-Man-(1→2)-α-D-Man-(1→2)-α-D-Man-(1→3)-[α-D-Man-(1→2)-α-D-Man-(1→3)-[α-D-Man-(1→6)]-α-D-Man-(1→6)]-β-D-Man-(1→4)-β-D-GlcNAc-(1→4)-α-D-GlcNAc-L-asparaginyl-[lysosomal protein] + UMP + H+  (cytosol)
   Genes: gp_EGV__NINE____NINE____ONE____ZERO____FOUR______FOUR____SIX______ONE__ or gp_EGV__NINE____THREE____THREE____ONE____TWO______FOUR____SIX______ONE__

895. 3.1.4.45-RXN (MNXR139959)
   an α-D-GlcNAc-(phospho)-3-α-D-Man-(1→2)-α-D-Man-(1→2)-α-D-Man-(1→3)-[α-D-Man-(1→2)-α-D-Man-(1→3)-[α-D-Man-(1→6)]-α-D-Man-(1→6)]-β-D-Man-(1→4)-β-D-GlcNAc-(1→4)-α-D-GlcNAc-L-asparaginyl-[lysosomal protein] + H2O => a 3-phospho-α-D-Man-(1→2)-α-D-Man-(1→2)-α-D-Man-(1→3)-[α-D-Man-(1→2)-α-D-Man-(1→3)-[α-D-Man-(1→6)]-α-D-Man-(1→6)]-β-D-Man-(1→4)-β-D-GlcNAc-(1→4)-α-D-GlcNAc-L-asparaginyl-[lysosomal protein] + N-acetyl-β-D-glucosamine + H+  (cytosol)
   Genes: gp_EGW__ONE____ZERO____FIVE____SEVEN____ONE______FOUR____SIX______ONE__

896. N-acetyl-β-D-glucosamine 2-epimerase (MNXR116221)
   N-acetyl-β-D-mannosamine <=> N-acetyl-β-D-glucosamine  (cytosol)
   Genes: gp_EGV__NINE____TWO____ZERO____EIGHT____EIGHT______FOUR____SIX______ONE__ or gp_EGV__NINE____TWO____ZERO____EIGHT____SEVEN______FOUR____SIX______ONE__ or gp_EGV__NINE____FOUR____FIVE____FOUR____ONE______FOUR____SIX______ONE__

897. 24R-Vitamin D-25-hydroxylase (D2) (MNXR132678)
   Oxygen + 25-Hydroxyvitamin D2 + NADPH + H+ => 24R,25-Dihyoxyvitamin D2 + H2O + NADP+  (mitochondrion)
   Genes: gp___ONE____ZERO____ZERO____SEVEN____FIVE____ONE____TWO____EIGHT____ZERO__

898. 1-alpha hydroxylation of 25-hydroxy vitamin D (MNXR151398)
   NADPH + Calcidiol + H+ + Oxygen => Calcitriol + H2O + NADP+  (cytosol)
   Genes: gp___ONE____ZERO____ZERO____SEVEN____SIX____ZERO____FOUR____ONE____FOUR__

899. 1-alpha-Vitamin D-25-hydroxylase (D2) (MNXR94740)
   NADPH + 25-Hydroxyvitamin D2 + H+ + Oxygen => 1-Alpha,25-Dihydroxyvitamin D2 + H2O + NADP+  (mitochondrion)
   Genes: gp___ONE____ZERO____ZERO____SEVEN____SIX____ZERO____FOUR____ONE____FOUR__

900. 1-alpha-Vitamin D-25-hydroxylase (D3) (MNXR151398~)
   NADPH + Oxygen + Calcidiol + H+ => NADP+ + H2O + Calcitriol  (mitochondrion)
   Genes: gp___ONE____ZERO____ZERO____SEVEN____SIX____ZERO____FOUR____ONE____FOUR__

901. Oxidation of atorvastatin acid to 2-hydroxy-atorvastatin-acid in hepatocytes (MNXR153866)
   H+ + atorvastatin-acid + NADPH + Oxygen => H2O + 2-hydroxy-atorvastatin-acid / ortho-hydroxy-atorvastatin acid + NADP+  (endoplasmic reticulum)
   Genes: gp___ONE____ZERO____ZERO____SEVEN____SEVEN____THREE____ZERO____FIVE____NINE__ or gp___ONE____ZERO____ZERO____SEVEN____SIX____SIX____FIVE____TWO____FOUR__ or gp___ONE____ZERO____ZERO____SEVEN____SEVEN____THREE____THREE____FIVE____ONE__ or (gp___ONE____ZERO____ZERO____SEVEN____FIVE____ONE____FOUR____NINE____ONE__ and gp___ONE____ZERO____ZERO____SEVEN____FIVE____TWO____ZERO____SIX____FOUR__ and gp___ONE____ZERO____ZERO____SEVEN____SEVEN____TWO____SEVEN____SEVEN____SIX__)

902. Conversion of 2-hydroxy-atorvastatin-lactone to its acid form in hepatocytes (MNXR153867)
   2-hydroxy-atorvastatin-lactone / ortho-hydroxy-atorvastatin lactone + H2O => 2-hydroxy-atorvastatin-acid / ortho-hydroxy-atorvastatin acid + H+  (cytosol)
   Genes: gp___ONE____ZERO____ZERO____SEVEN____SIX____TWO____EIGHT____TWO____SIX__

903. Oxidation of atorvastatin lactone to 2-hydroxy-atorvastatin-lactone in hepatocytes (MNXR153872)
   atorvastatin-lactone + NADPH + H+ + Oxygen => 2-hydroxy-atorvastatin-lactone / ortho-hydroxy-atorvastatin lactone + H2O + NADP+  (endoplasmic reticulum)
   Genes: gp___ONE____ZERO____ZERO____SEVEN____SEVEN____THREE____ZERO____FIVE____NINE__ or gp___ONE____ZERO____ZERO____SEVEN____SIX____SIX____FIVE____TWO____FOUR__ or gp___ONE____ZERO____ZERO____SEVEN____SEVEN____THREE____THREE____FIVE____ONE__

904. Glucuronidation of S-2-hydroxy ibuprofen (2HIBUP)
   Uridine-5'-Diphosphate-Glucuronate + 2-hydroxy-S-ibuprofen => Uridine Diphosphate + 2-hydroxy S-ibuprofen-glucuronide  (endoplasmic reticulum)
   Genes: gp___ONE____ZERO____ZERO____SEVEN____SIX____TWO____THREE____EIGHT____ZERO__

905. 3.1.1.77-RXN (MNXR115244)
   a 3-(acyloxy)acyl group of bacterial toxin + H2O => a 3-hydroxyacyl group of bacterial toxin + a fatty acid + H+  (cytosol)
   Genes: gp_EGV__NINE____SIX____ONE____FOUR____SEVEN______FOUR____SIX______ONE__

906. single-stranded DNA 3'-5' DNA exonuclease (3.1.11.1-RXN)
   H2O => a 2'-deoxyribonucleoside 5'-monophosphate  (cytosol)
   Genes: gp_EGW__ZERO____TWO____SEVEN____THREE____TWO______FOUR____SIX______ONE__ or gp_EGV__NINE____ONE____EIGHT____FIVE____FOUR______FOUR____SIX______ONE__ or gp_EGW__ZERO____TWO____SEVEN____THREE____THREE______FOUR____SIX______ONE__ or gp_EGW__ZERO____TWO____FOUR____THREE____EIGHT______FOUR____SIX______ONE__ or gp_EGV__NINE____SEVEN____ONE____ZERO____ZERO______FOUR____SIX______ONE__ or gp_EGW__ONE____THREE____SEVEN____FOUR____ZERO______FOUR____SIX______ONE__

907. double-stranded DNA 3'-5' DNA exonuclease (3.1.11.2-RXN)
   H2O => a 2'-deoxyribonucleoside 5'-monophosphate  (cytosol)
   Genes: gp_EGW__ZERO____TWO____SEVEN____THREE____TWO______FOUR____SIX______ONE__ or gp_EGV__NINE____TWO____THREE____ZERO____EIGHT______FOUR____SIX______ONE__ or gp_EGW__ZERO____SEVEN____FOUR____FOUR____SEVEN______FOUR____SIX______ONE__ or gp_EGW__ZERO____TWO____SEVEN____THREE____THREE______FOUR____SIX______ONE__ or gp_EGW__ONE____TWO____THREE____EIGHT____SEVEN______FOUR____SIX______ONE__ or gp_EGV__NINE____TWO____ONE____ZERO____SEVEN______FOUR____SIX______ONE__ or gp_EGW__ZERO____TWO____THREE____ONE____FOUR______FOUR____SIX______ONE__ or gp_EGW__ONE____THREE____ONE____THREE____NINE______FOUR____SIX______ONE__ or gp_EGV__NINE____TWO____ONE____THREE____SEVEN______FOUR____SIX______ONE__ or gp_EGW__ZERO____FOUR____FOUR____SIX____ONE______FOUR____SIX______ONE__

908. exoribonuclease II (3.1.13.1-RXN)
   RNase II degradation substrate mRNA + H2O => a nucleoside 5'-monophosphate  (cytosol)
   Genes: gp_EGW__ONE____THREE____SEVEN____FOUR____ZERO______FOUR____SIX______ONE__

909. oligonucleotidase (3.1.13.3-RXN)
   a double-stranded oligonucleotide + H2O => a nucleoside 5'-monophosphate  (cytosol)
   Genes: gp_EGW__ONE____THREE____SIX____SIX____SIX______FOUR____SIX______ONE__ or gp_EGV__NINE____THREE____TWO____SIX____EIGHT______FOUR____SIX______ONE__

910. poly(A)-specific ribonuclease (3.1.13.4-RXN)
   a mRNA with poly(A) tail + H2O => an mRNA + AMP  (cytosol)
   Genes: gp_EGV__NINE____FIVE____THREE____SIX____FIVE______FOUR____SIX______ONE__ or gp_EGV__NINE____SIX____THREE____FOUR____FOUR______FOUR____SIX______ONE__ or gp_EGW__ZERO____ONE____SEVEN____FIVE____THREE______FOUR____SIX______ONE__ or gp_EGW__ZERO____ZERO____SIX____EIGHT____SEVEN______FOUR____SIX______ONE__ or gp_EGW__ZERO____ONE____SEVEN____FIVE____TWO______FOUR____SIX______ONE__ or gp_EGW__ONE____TWO____FIVE____ZERO____ONE______FOUR____SIX______ONE__ or gp_EGW__ZERO____EIGHT____NINE____SIX____ONE______FOUR____SIX______ONE__ or gp_EGW__ZERO____EIGHT____SEVEN____SIX____FOUR______FOUR____SIX______ONE__ or gp_EGW__ZERO____FIVE____SEVEN____THREE____SIX______FOUR____SIX______ONE__ or gp_EGV__NINE____FOUR____FIVE____NINE____SEVEN______FOUR____SIX______ONE__ or gp_EGW__ZERO____SEVEN____ZERO____ZERO____FOUR______FOUR____SIX______ONE__ or gp_EGW__ONE____THREE____FIVE____EIGHT____NINE______FOUR____SIX______ONE__ or gp_EGV__NINE____NINE____NINE____THREE____THREE______FOUR____SIX______ONE__ or gp_EGW__ZERO____TWO____EIGHT____SEVEN____SIX______FOUR____SIX______ONE__ or gp_EGV__NINE____FIVE____THREE____SIX____SIX______FOUR____SIX______ONE__ or gp_EGW__ZERO____SEVEN____THREE____SEVEN____ZERO______FOUR____SIX______ONE__ or gp_EGW__ZERO____SIX____ZERO____FIVE____SIX______FOUR____SIX______ONE__

911. palmitoyl-(protein) hydrolase (MNXR115259)
   a palmitoylated protein + H2O => palmitate + a protein  (cytosol)
   Genes: gp_EGV__NINE____ONE____FIVE____ONE____SEVEN______FOUR____SIX______ONE__ or gp_EGV__NINE____NINE____FIVE____TWO____ONE______FOUR____SIX______ONE__ or gp_EGV__NINE____FIVE____TWO____FIVE____TWO______FOUR____SIX______ONE__ or gp_EGV__NINE____TWO____SEVEN____SEVEN____THREE______FOUR____SIX______ONE__ or gp_EGV__NINE____TWO____FIVE____FOUR____FIVE______FOUR____SIX______ONE__ or gp_EGW__ZERO____SIX____EIGHT____SEVEN____ONE______FOUR____SIX______ONE__ or gp_EGV__NINE____TWO____FIVE____EIGHT____NINE______FOUR____SIX______ONE__ or gp_EGW__ZERO____ZERO____ZERO____FOUR____THREE______FOUR____SIX______ONE__ or gp_EGV__NINE____FOUR____FIVE____ZERO____NINE______FOUR____SIX______ONE__ or gp_EGW__ZERO____ZERO____ZERO____EIGHT____TWO______FOUR____SIX______ONE__ or gp_EGW__ZERO____FOUR____SEVEN____SEVEN____ONE______FOUR____SIX______ONE__ or gp_EGW__ONE____ZERO____ONE____SEVEN____EIGHT______FOUR____SIX______ONE__

912. 3.4.21.10-RXN (MNXR192320)
   H2O + a protein => 2 a peptide  (cytosol)
   Genes: gp_EGW__ONE____FOUR____FIVE____FOUR____THREE______FOUR____SIX______ONE__

913. 3.4.21.106-RXN (MNXR192320~)
   H2O + a protein => 2 a peptide  (cytosol)
   Genes: gp_EGW__ONE____TWO____SEVEN____THREE____EIGHT______FOUR____SIX______ONE__

914. 3.4.21.108-RXN (MNXR192320~~)
   H2O + a protein => 2 a peptide  (cytosol)
   Genes: gp_EGW__ONE____ONE____ONE____FOUR____THREE______FOUR____SIX______ONE__ or gp_EGV__NINE____TWO____THREE____TWO____FIVE______FOUR____SIX______ONE__ or gp_EGW__ONE____ONE____SEVEN____NINE____ONE______FOUR____SIX______ONE__

915. 3.4.21.109-RXN (MNXR192320~~~)
   H2O + a protein => 2 a peptide  (cytosol)
   Genes: gp_EGV__NINE____TWO____NINE____SIX____FIVE______FOUR____SIX______ONE__

916. 3.4.21.112-RXN (MNXR192320~~~~)
   H2O + a protein => 2 a peptide  (cytosol)
   Genes: gp_EGV__NINE____FOUR____ONE____TWO____SIX______FOUR____SIX______ONE__

917. 3.4.21.117-RXN (MNXR192320~~~~~)
   H2O + a protein => 2 a peptide  (cytosol)
   Genes: gp_EGW__ZERO____SEVEN____THREE____ONE____EIGHT______FOUR____SIX______ONE__

918. 3.4.21.118-RXN (MNXR192320~~~~~~)
   H2O + a protein => 2 a peptide  (cytosol)
   Genes: gp_EGW__ZERO____SEVEN____THREE____ONE____SEVEN______FOUR____SIX______ONE__

919. 3.4.21.20-RXN (MNXR192320~~~~~~~)
   H2O + a protein => 2 a peptide  (cytosol)
   Genes: gp_EGW__ONE____ONE____FIVE____THREE____ONE______FOUR____SIX______ONE__ or gp_EGW__ONE____FIVE____TWO____NINE____SEVEN______FOUR____SIX______ONE__ or gp_EGW__ONE____ONE____FIVE____THREE____ZERO______FOUR____SIX______ONE__

920. 3.4.21.26-RXN (MNXR192320~~~~~~~~)
   H2O + a protein => 2 a peptide  (cytosol)
   Genes: gp_EGW__ZERO____NINE____SIX____FOUR____ZERO______FOUR____SIX______ONE__

921. 3.4.21.34-RXN (MNXR192320~~~~~~~~~)
   H2O + a protein => 2 a peptide  (cytosol)
   Genes: gp_EGW__ZERO____EIGHT____NINE____EIGHT____SEVEN______FOUR____SIX______ONE__ or gp_EGW__ZERO____NINE____ZERO____ZERO____SEVEN______FOUR____SIX______ONE__ or gp_EGW__ZERO____EIGHT____NINE____EIGHT____EIGHT______FOUR____SIX______ONE__ or gp_EGW__ZERO____NINE____ZERO____ZERO____EIGHT______FOUR____SIX______ONE__ or gp_EGV__NINE____TWO____NINE____SIX____FIVE______FOUR____SIX______ONE__ or gp_EGV__NINE____THREE____NINE____SEVEN____SEVEN______FOUR____SIX______ONE__ or gp_EGW__ZERO____EIGHT____NINE____EIGHT____SIX______FOUR____SIX______ONE__ or gp_EGW__ZERO____EIGHT____NINE____EIGHT____FIVE______FOUR____SIX______ONE__

922. 3.4.21.35-RXN (MNXR192320~~~~~~~~~~)
   H2O + a protein => 2 a peptide  (cytosol)
   Genes: gp_EGW__ZERO____SEVEN____THREE____TWO____ONE______FOUR____SIX______ONE__

923. 3.4.21.37-RXN (MNXR192320~~~~~~~~~~~)
   H2O + a protein => 2 a peptide  (cytosol)
   Genes: gp_EGV__NINE____NINE____FOUR____SEVEN____TWO______FOUR____SIX______ONE__ or gp_EGV__NINE____NINE____FOUR____SEVEN____FOUR______FOUR____SIX______ONE__ or gp_EGV__NINE____NINE____FOUR____SEVEN____THREE______FOUR____SIX______ONE__